One subsystem of Automatically generated model for Zebrafish-Skin-het - Zebrafish-Skin-het (SimonLammmm/ad-pd-retinoid), a genome-scale metabolic model of an organism or community that the file does not name: 18 reactions.
The model file names no subsystems; reactions are grouped by the subsystem or pathway that their identifiers have in BiGG, VMH, KEGG or MetaCyc, so a group may be only a fragment of its pathway.

1. (R)-Lactate:ferricytochrome-c 2-oxidoreductase [mitochondrial inner membrane], EC 1.1.2.4
   2 Ferricytochrome c [mitochondrial inner membrane] + D-Lactate [mitochondrial matrix] ⇌ Pyruvate [mitochondrial matrix] + 2 H+ [mitochondrial matrix] + 2 Ferrocytochrome C [mitochondrial inner membrane]

2. pyruvate:thiamin diphosphate acetaldehydetransferase (decarboxylating) [mitochondria], EC 1.2.4.1
   Pyruvate + Thiamine diphosphate + H+ → CO2 + 2-(alpha-Hydroxyethyl)thiamine diphosphate  (mitochondrial matrix)

3. L-Alanine:2-oxoglutarate aminotransferase [mitochondria], EC 2.6.1.2
   2-Oxoglutarate + L-Alanine ⇌ Pyruvate + L-Glutamate  (mitochondrial matrix)

4. Pyruvate:carbon-dioxide ligase (ADP-forming) [mitochondria], EC 6.4.1.1
   ATP + Pyruvate + Bicarbonate → ADP + Phosphate + Oxaloacetate  (mitochondrial matrix)

5. oxaloacetate carboxy-lyase (pyruvate-forming) [mitochondria], EC 1.1.1.38, 1.1.1.40
   Oxaloacetate + H+ → CO2 + Pyruvate  (mitochondrial matrix)

6. (S)-malate:NAD+ oxidoreductase (decarboxylating) [mitochondria], EC 1.1.1.38
   NAD+ + L-Malate → NADH + CO2 + Pyruvate + H+  (mitochondrial matrix)

7. (S)-Malate:NADP+ oxidoreductase(oxaloacetate-decarboxylating) [mitochondria], EC 1.1.1.40
   NADP+ + L-Malate → NADPH + CO2 + Pyruvate + H+  (mitochondrial matrix)

8. oxaloacetate carboxy-lyase (pyruvate-forming) [cytosol], EC 1.1.1.40
   Oxaloacetate + H+ → CO2 + Pyruvate  (cytoplasm)

9. D-lactate dehydrogenase [cytosol], EC 1.1.1.28
   NAD+ + D-Lactate ⇌ NADH + Pyruvate + H+  (cytoplasm)

10. Acetate:CoA ligase (AMP-forming) [cytosol], EC 6.2.1.1
   ATP + CoA + Acetate → Diphosphate + AMP + Acetyl-CoA  (cytoplasm)

11. Acetyl-CoA:carbon-dioxide ligase (ADP-forming) [cytosol], EC 6.4.1.2
   Acetyl-CoA + Carboxybiotin-carboxyl-carrier protein ⇌ Malonyl-CoA + Holo-[carboxylase]  (cytoplasm)

12. ATP:acetate adenylyltransferase [cytosol], EC 6.2.1.1
   ATP + Acetate → Diphosphate + Acetyl adenylate  (cytoplasm)

13. acetyl adenylate:CoA acetyltransferase [cytosol], EC 6.2.1.1
   CoA + Acetyl adenylate → AMP + Acetyl-CoA  (cytoplasm)

14. Acetaldehyde:NADP+ oxidoreductase [mitochondria], EC 1.2.1.3
   H2O + NADP+ + Acetaldehyde → NADPH + Acetate + H+  (mitochondrial matrix)

15. Acetate:CoA ligase (AMP-forming) [mitochondria], EC 6.2.1.1
   ATP + CoA + Acetate → Diphosphate + AMP + Acetyl-CoA  (mitochondrial matrix)

16. ATP:acetate adenylyltransferase [mitochondria], EC 6.2.1.1
   ATP + Acetate → Diphosphate + Acetyl adenylate  (mitochondrial matrix)

17. acetyl adenylate:CoA acetyltransferase [mitochondria], EC 6.2.1.1
   CoA + Acetyl adenylate → AMP + Acetyl-CoA  (mitochondrial matrix)

18. enzyme N6-(dihydrolipoyl)lysine:NAD+ oxidoreductase [mitochondria], EC 1.8.1.4
   NAD+ + Dihydrolipoamide-E ⇌ NADH + H+ + Lipoamide-E  (mitochondrial matrix)

Subsystem: Pyruvate metabolism